AGORA2 Acinetobacter radioresistens SK82: Aminosugar metabolism
Organism: Acinetobacter radioresistens SK82
13 reactions and 16 genes.

1. N-Acyl-D-glucosamine 6-phosphate 2-epimerase
   N-Acyl-D-mannosamine 6-phosphate <=> N-Acyl-D-glucosamine 6-phosphate  (cytosol)
   Genes: ACIRA0001_RS07765

2. UDPglucosamine 4-epimerase
   UDP-glucosamine <=> UDP-galactosamine  (cytosol)
   Genes: ACIRA0001_RS12640 or ACIRA0001_RS04930 or ACIRA0001_RS12715 or WP_005014467.1 or WP_005404730.1

3. Glutamine-Fructose-6-Phosphate Transaminase, EC 2.6.1.16
   D-Fructose 6-phosphate + L-glutamine => D-Glucosamine 6-phosphate + L-glutamate  (cytosol)
   Genes: 596318.3.53.peg

4. UDP-N-Acetylglucosamine Diphosphorylase, EC 2.7.7.23
   N-Acetyl-D-glucosamine 1-phosphate + proton + UTP => Diphosphate + UDP-N-acetyl-alpha-D-glucosamine(2-)  (cytosol)
   Genes: 596318.3.54_5_4.peg

5. UDP-N-acetylglucosamine 2-epimerase, EC 5.1.3.14
   UDP-N-acetyl-alpha-D-glucosamine(2-) <=> UDP-N-acetyl-D-mannosamine  (cytosol)
   Genes: WP_005015306.1 or ACIRA0001_RS02215

6. UDP-N-acetyl-D-glucosamine 2-epimerase (Hydrolysis), EC 3.2.1.183, 5.1.3.14, 5.1.3.7
   Water + UDP-N-acetyl-alpha-D-glucosamine(2-) <=> N-acetyl-D-mannosamine + proton + UDP  (cytosol)
   Genes: ACIRA0001_RS02215 or WP_005015306.1

7. N-acetylneuraminate synthase, EC 2.5.1.56, 4.1.3.19
   N-acetyl-D-mannosamine + Water + Phosphoenolpyruvate => N-acetylneuraminate + hydrogenphosphate  (cytosol)
   Genes: metK

8. N-Acetyl-D-mannosamine 6-phosphate hydrolase
   N-acetyl-D-mannosamine + hydrogenphosphate <=> N-acetyl-D-mannosamine 6-phosphate(2-) + Water  (cytosol)
   Genes: WP_005018839.1

9. N-Acetylneuraminate 9-Phosphate Pyruvate-Lyase (Pyruvate-Phosphorylating), EC 2.5.1.57
   N-acetyl-D-mannosamine 6-phosphate(2-) + Water + Phosphoenolpyruvate => N-Acetylneuraminate 9-phosphate + hydrogenphosphate  (cytosol)
   Genes: metK

10. N-acetylmannosamine 6-phosphate epimerase, EC 5.1.3.9
   N-acetyl-D-mannosamine 6-phosphate(2-) <=> N-acetyl-D-glucosamine 6-phosphate(2-)  (cytosol)
   Genes: ACIRA0001_RS07765

11. UDP-N-Acetylglucosamine 4-Epimerase, EC 5.1.3.7
   UDP-N-acetyl-alpha-D-glucosamine(2-) <=> UDP-N-acetyl-D-galactosamine(2-)  (cytosol)
   Genes: ACIRA0001_RS12715 or WP_005404730.1 or WP_005014467.1 or ACIRA0001_RS12640 or ACIRA0001_RS04930

12. UDP-N-acetylglucosamine acyltransferase, EC 2.3.1.129
   (R)-3-Hydroxytetradecanoyl-[acyl-carrier protein] + UDP-N-acetyl-alpha-D-glucosamine(2-) <=> acyl carrier protein + UDP-3-O-(3-hydroxytetradecanoyl)-N-acetylglucosamine  (cytosol)
   Genes: ACIRA0001_RS11645 or WP_005014606.1

13. UDP-N-acetylglucosamine 1-carboxyvinyltransferase (EC 2.5.1.7)
   Phosphoenolpyruvate + UDP-N-acetyl-alpha-D-glucosamine(2-) <=> hydrogenphosphate + UDP-N-acetyl-3-O-(1-carboxyvinyl)-D-glucosamine  (cytosol)
   Genes: murA or ACIRA0001_RS01265

Genes: metK, ACIRA0001_RS07765, WP_005018839.1, ACIRA0001_RS12640, ACIRA0001_RS04930, ACIRA0001_RS12715, WP_005014467.1, WP_005404730.1, 596318.3.53.peg, WP_005015306.1, ACIRA0001_RS02215, ACIRA0001_RS11645, WP_005014606.1, murA, ACIRA0001_RS01265, 596318.3.54_5_4.peg